ecModel (SysBioChalmers/EnzymeConstrained_humanModels): Transport reactions (part 1 of 15)
Organism: Homo sapiens
3328 reactions and 348 genes.

1. HMR_7300
   (alpha-D-mannosyl)7-beta-D-mannosyl-diacetylchitobiosyl-L-asparagine, isoform B (protein) [endoplasmic reticulum] -> (alpha-D-mannosyl)7-beta-D-mannosyl-diacetylchitobiosyl-L-asparagine, isoform B (protein) [Golgi apparatus]

2. HMR 1744 (HMR_1744)
   5beta-cholestan-3alpha,7alpha,12alpha,24(S)-tetrol [cytosol] -> 5beta-cholestan-3alpha,7alpha,12alpha,24(S)-tetrol [mitochondria]

3. HMR 1745 (HMR_1745)
   5beta-cholestan-3alpha,7alpha,24(S)-triol [cytosol] -> 5beta-cholestan-3alpha,7alpha,24(S)-triol [mitochondria]

4. HMR 1752 (HMR_1752)
   tetraHCA [mitochondria] -> tetraHCA [cytosol]

5. HMR 1753 (HMR_1753)
   3,7,24THCA [mitochondria] -> 3,7,24THCA [cytosol]

6. HMR 1758 (HMR_1758)
   25(R)TetraHCA-CoA [cytosol] -> 25(R)TetraHCA-CoA [peroxisome]

7. HMR 1759 (HMR_1759)
   3,7,24THCA-CoA [cytosol] -> 3,7,24THCA-CoA [peroxisome]

8. HMR_0004
   1-acylglycerol-chylomicron pool [extracellular] -> 1-acylglycerol-chylomicron pool [cytosol]

9. HMR_0009
   1-acylglycerol-VLDL pool [extracellular] -> 1-acylglycerol-VLDL pool [cytosol]

10. HMR 0015 (HMR_0015)
   NEFA blood pool in -> 0.0048 (10Z)-heptadecenoic acid + 0.0016 (11Z,14Z)-eicosadienoic acid + 0.0016 (11Z,14Z,17Z)-eicosatrienoic acid + 0.0001 (13Z)-eicosenoic acid + 0.0001 (13Z)-octadecenoic acid + 0.0001 (13Z,16Z)-docosadienoic acid + 0.0001 (4Z,7Z,10Z,13Z,16Z)-DPA + 0.0001 (6Z,9Z)-octadecadienoic acid + 0.0001 (6Z,9Z,12Z,15Z,18Z)-TPA + 0.0001 (6Z,9Z,12Z,15Z,18Z,21Z)-THA + 0.0001 (7Z)-octadecenoic acid + 0.0001 (7Z)-tetradecenoic acid + 0.0001 (9E)-tetradecenoic acid + 0.0001 (9Z,12Z,15Z,18Z)-TTA + 0.0001 (9Z,12Z,15Z,18Z,21Z)-TPA + 0.0001 10,13,16,19-docosatetraenoic acid + 0.0001 10,13,16-docosatriynoic acid + 0.0001 12,15,18,21-tetracosatetraenoic acid + 0.0001 13,16,19-docosatrienoic acid + 0.0001 7-palmitoleic acid + 0.0001 8,11-eicosadienoic acid + 0.0001 9-eicosenoic acid + 0.0001 9-heptadecylenic acid + 0.0017 adrenic acid + 0.0137 arachidonate + 0.0007 behenic acid + 0.0005 cerotic acid + 0.0001 cis-cetoleic acid + 0.0002 cis-erucic acid + 0.0001 cis-gondoic acid + 0.0001 cis-vaccenic acid + 0.0046 DHA + 0.0025 dihomo-gamma-linolenate + 0.0019 DPA + 0.0011 eicosanoate + 0.0001 elaidate + 0.002 EPA + 0.0048 gamma-linolenate + 0.0001 henicosanoic acid + 0.0034 lauric acid + 0.0012 lignocerate + 0.071 linoleate + 0.0005 linolenate + 0.0056 margaric acid + 0.0005 mead acid + 0.0283 myristic acid + 0.0003 nervonic acid + 0.0001 nonadecylic acid + 0.3746 oleate + 0.0001 omega-3-arachidonic acid + 0.2949 palmitate + 0.0686 palmitolate + 0.003 pentadecylic acid + 0.0001 physeteric acid + 0.1031 stearate + 0.0001 stearidonic acid + 0.0002 tricosanoic acid + 0.0001 tridecylic acid + 0.0001 ximenic acid  (extracellular)

11. (arm) (arm_HMR_0240)
   (10Z)-heptadecenoic acid -> pmet_HMR_0240  (extracellular)
   Genes: FABP3 or SLC27A1 or SLC27A3 or FABP5 or SLC27A4

12. (No1) (HMR_0240No1)
   4.6296e-05 prot_P05413 [extracellular] + pmet_HMR_0240 [extracellular] -> (10Z)-heptadecenoic acid [cytosol]
   Genes: FABP3

13. HMR 0243 (HMR_0243)
   (10Z)-heptadecenoic acid [cytosol] + ATP [cytosol] + H2O [cytosol] -> (10Z)-heptadecenoic acid [extracellular] + ADP [cytosol] + Pi [cytosol]
   Genes: ABCA1

14. (No2) (HMR_0240No2)
   4.6296e-05 prot_Q6PCB7 [extracellular] + pmet_HMR_0240 [extracellular] -> (10Z)-heptadecenoic acid [cytosol]
   Genes: SLC27A1

15. (No3) (HMR_0240No3)
   4.6296e-05 prot_Q5K4L6 [extracellular] + pmet_HMR_0240 [extracellular] -> (10Z)-heptadecenoic acid [cytosol]
   Genes: SLC27A3

16. (No4) (HMR_0240No4)
   4.6296e-05 prot_Q01469 [extracellular] + pmet_HMR_0240 [extracellular] -> (10Z)-heptadecenoic acid [cytosol]
   Genes: FABP5

17. (No5) (HMR_0240No5)
   4.6296e-05 prot_Q6P1M0 [extracellular] + pmet_HMR_0240 [extracellular] -> (10Z)-heptadecenoic acid [cytosol]
   Genes: SLC27A4

18. (arm) (arm_HMR_0428)
   (11Z,14Z)-eicosadienoic acid -> pmet_HMR_0428  (extracellular)
   Genes: FABP3 or SLC27A1 or SLC27A3 or FABP5 or SLC27A4

19. (No1) (HMR_0428No1)
   4.6296e-05 prot_P05413 [extracellular] + pmet_HMR_0428 [extracellular] -> (11Z,14Z)-eicosadienoic acid [cytosol]
   Genes: FABP3

20. HMR 0431 (HMR_0431)
   (11Z,14Z)-eicosadienoic acid [cytosol] + ATP [cytosol] + H2O [cytosol] -> (11Z,14Z)-eicosadienoic acid [extracellular] + ADP [cytosol] + Pi [cytosol]
   Genes: ABCA1

21. (No2) (HMR_0428No2)
   4.6296e-05 prot_Q6PCB7 [extracellular] + pmet_HMR_0428 [extracellular] -> (11Z,14Z)-eicosadienoic acid [cytosol]
   Genes: SLC27A1

22. (No3) (HMR_0428No3)
   4.6296e-05 prot_Q5K4L6 [extracellular] + pmet_HMR_0428 [extracellular] -> (11Z,14Z)-eicosadienoic acid [cytosol]
   Genes: SLC27A3

23. (No4) (HMR_0428No4)
   4.6296e-05 prot_Q01469 [extracellular] + pmet_HMR_0428 [extracellular] -> (11Z,14Z)-eicosadienoic acid [cytosol]
   Genes: FABP5

24. (No5) (HMR_0428No5)
   4.6296e-05 prot_Q6P1M0 [extracellular] + pmet_HMR_0428 [extracellular] -> (11Z,14Z)-eicosadienoic acid [cytosol]
   Genes: SLC27A4

25. (arm) (arm_HMR_0380)
   (11Z,14Z,17Z)-eicosatrienoic acid -> pmet_HMR_0380  (extracellular)
   Genes: FABP3 or SLC27A1 or SLC27A3 or FABP5 or SLC27A4

26. (No1) (HMR_0380No1)
   4.6296e-05 prot_P05413 [extracellular] + pmet_HMR_0380 [extracellular] -> (11Z,14Z,17Z)-eicosatrienoic acid [cytosol]
   Genes: FABP3

27. HMR 0383 (HMR_0383)
   (11Z,14Z,17Z)-eicosatrienoic acid [cytosol] + ATP [cytosol] + H2O [cytosol] -> (11Z,14Z,17Z)-eicosatrienoic acid [extracellular] + ADP [cytosol] + Pi [cytosol]
   Genes: ABCA1

28. (No2) (HMR_0380No2)
   4.6296e-05 prot_Q6PCB7 [extracellular] + pmet_HMR_0380 [extracellular] -> (11Z,14Z,17Z)-eicosatrienoic acid [cytosol]
   Genes: SLC27A1

29. (No3) (HMR_0380No3)
   4.6296e-05 prot_Q5K4L6 [extracellular] + pmet_HMR_0380 [extracellular] -> (11Z,14Z,17Z)-eicosatrienoic acid [cytosol]
   Genes: SLC27A3

30. (No4) (HMR_0380No4)
   4.6296e-05 prot_Q01469 [extracellular] + pmet_HMR_0380 [extracellular] -> (11Z,14Z,17Z)-eicosatrienoic acid [cytosol]
   Genes: FABP5

31. (No5) (HMR_0380No5)
   4.6296e-05 prot_Q6P1M0 [extracellular] + pmet_HMR_0380 [extracellular] -> (11Z,14Z,17Z)-eicosatrienoic acid [cytosol]
   Genes: SLC27A4

32. (arm) (arm_HMR_0288)
   (13Z)-eicosenoic acid -> pmet_HMR_0288  (extracellular)
   Genes: FABP3 or SLC27A1 or SLC27A3 or FABP5 or SLC27A4

33. (No1) (HMR_0288No1)
   4.6296e-05 prot_P05413 [extracellular] + pmet_HMR_0288 [extracellular] -> (13Z)-eicosenoic acid [cytosol]
   Genes: FABP3

34. HMR 0291 (HMR_0291)
   (13Z)-eicosenoic acid [cytosol] + ATP [cytosol] + H2O [cytosol] -> (13Z)-eicosenoic acid [extracellular] + ADP [cytosol] + Pi [cytosol]
   Genes: ABCA1

35. (No2) (HMR_0288No2)
   4.6296e-05 prot_Q6PCB7 [extracellular] + pmet_HMR_0288 [extracellular] -> (13Z)-eicosenoic acid [cytosol]
   Genes: SLC27A1

36. (No3) (HMR_0288No3)
   4.6296e-05 prot_Q5K4L6 [extracellular] + pmet_HMR_0288 [extracellular] -> (13Z)-eicosenoic acid [cytosol]
   Genes: SLC27A3

37. (No4) (HMR_0288No4)
   4.6296e-05 prot_Q01469 [extracellular] + pmet_HMR_0288 [extracellular] -> (13Z)-eicosenoic acid [cytosol]
   Genes: FABP5

38. (No5) (HMR_0288No5)
   4.6296e-05 prot_Q6P1M0 [extracellular] + pmet_HMR_0288 [extracellular] -> (13Z)-eicosenoic acid [cytosol]
   Genes: SLC27A4

39. (arm) (arm_HMR_0254)
   (13Z)-octadecenoic acid -> pmet_HMR_0254  (extracellular)
   Genes: FABP3 or SLC27A1 or SLC27A3 or FABP5 or SLC27A4

40. (No1) (HMR_0254No1)
   4.6296e-05 prot_P05413 [extracellular] + pmet_HMR_0254 [extracellular] -> (13Z)-octadecenoic acid [cytosol]
   Genes: FABP3

41. HMR 0257 (HMR_0257)
   (13Z)-octadecenoic acid [cytosol] + ATP [cytosol] + H2O [cytosol] -> (13Z)-octadecenoic acid [extracellular] + ADP [cytosol] + Pi [cytosol]
   Genes: ABCA1

42. (No2) (HMR_0254No2)
   4.6296e-05 prot_Q6PCB7 [extracellular] + pmet_HMR_0254 [extracellular] -> (13Z)-octadecenoic acid [cytosol]
   Genes: SLC27A1

43. (No3) (HMR_0254No3)
   4.6296e-05 prot_Q5K4L6 [extracellular] + pmet_HMR_0254 [extracellular] -> (13Z)-octadecenoic acid [cytosol]
   Genes: SLC27A3

44. (No4) (HMR_0254No4)
   4.6296e-05 prot_Q01469 [extracellular] + pmet_HMR_0254 [extracellular] -> (13Z)-octadecenoic acid [cytosol]
   Genes: FABP5

45. (No5) (HMR_0254No5)
   4.6296e-05 prot_Q6P1M0 [extracellular] + pmet_HMR_0254 [extracellular] -> (13Z)-octadecenoic acid [cytosol]
   Genes: SLC27A4

46. (arm) (arm_HMR_0432)
   (13Z,16Z)-docosadienoic acid -> pmet_HMR_0432  (extracellular)
   Genes: FABP3 or SLC27A1 or SLC27A3 or FABP5 or SLC27A4

47. (No1) (HMR_0432No1)
   4.6296e-05 prot_P05413 [extracellular] + pmet_HMR_0432 [extracellular] -> (13Z,16Z)-docosadienoic acid [cytosol]
   Genes: FABP3

48. HMR 0435 (HMR_0435)
   (13Z,16Z)-docosadienoic acid [cytosol] + ATP [cytosol] + H2O [cytosol] -> (13Z,16Z)-docosadienoic acid [extracellular] + ADP [cytosol] + Pi [cytosol]
   Genes: ABCA1

49. (No2) (HMR_0432No2)
   4.6296e-05 prot_Q6PCB7 [extracellular] + pmet_HMR_0432 [extracellular] -> (13Z,16Z)-docosadienoic acid [cytosol]
   Genes: SLC27A1

50. (No3) (HMR_0432No3)
   4.6296e-05 prot_Q5K4L6 [extracellular] + pmet_HMR_0432 [extracellular] -> (13Z,16Z)-docosadienoic acid [cytosol]
   Genes: SLC27A3

51. (No4) (HMR_0432No4)
   4.6296e-05 prot_Q01469 [extracellular] + pmet_HMR_0432 [extracellular] -> (13Z,16Z)-docosadienoic acid [cytosol]
   Genes: FABP5

52. (No5) (HMR_0432No5)
   4.6296e-05 prot_Q6P1M0 [extracellular] + pmet_HMR_0432 [extracellular] -> (13Z,16Z)-docosadienoic acid [cytosol]
   Genes: SLC27A4

53. (arm) (arm_HMR_0424)
   (4Z,7Z,10Z,13Z,16Z)-DPA -> pmet_HMR_0424  (extracellular)
   Genes: FABP3 or SLC27A1 or SLC27A3 or FABP5 or SLC27A4

54. (No1) (HMR_0424No1)
   4.6296e-05 prot_P05413 [extracellular] + pmet_HMR_0424 [extracellular] -> (4Z,7Z,10Z,13Z,16Z)-DPA [cytosol]
   Genes: FABP3

55. HMR 0427 (HMR_0427)
   (4Z,7Z,10Z,13Z,16Z)-DPA [cytosol] + ATP [cytosol] + H2O [cytosol] -> (4Z,7Z,10Z,13Z,16Z)-DPA [extracellular] + ADP [cytosol] + Pi [cytosol]
   Genes: ABCA1

56. (No2) (HMR_0424No2)
   4.6296e-05 prot_Q6PCB7 [extracellular] + pmet_HMR_0424 [extracellular] -> (4Z,7Z,10Z,13Z,16Z)-DPA [cytosol]
   Genes: SLC27A1

57. (No3) (HMR_0424No3)
   4.6296e-05 prot_Q5K4L6 [extracellular] + pmet_HMR_0424 [extracellular] -> (4Z,7Z,10Z,13Z,16Z)-DPA [cytosol]
   Genes: SLC27A3

58. (No4) (HMR_0424No4)
   4.6296e-05 prot_Q01469 [extracellular] + pmet_HMR_0424 [extracellular] -> (4Z,7Z,10Z,13Z,16Z)-DPA [cytosol]
   Genes: FABP5

59. (No5) (HMR_0424No5)
   4.6296e-05 prot_Q6P1M0 [extracellular] + pmet_HMR_0424 [extracellular] -> (4Z,7Z,10Z,13Z,16Z)-DPA [cytosol]
   Genes: SLC27A4

60. (arm) (arm_HMR_0274)
   (6Z,9Z)-octadecadienoic acid -> pmet_HMR_0274  (extracellular)
   Genes: FABP3 or SLC27A1 or SLC27A3 or FABP5 or SLC27A4

61. (No1) (HMR_0274No1)
   4.6296e-05 prot_P05413 [extracellular] + pmet_HMR_0274 [extracellular] -> (6Z,9Z)-octadecadienoic acid [cytosol]
   Genes: FABP3

62. HMR 0277 (HMR_0277)
   (6Z,9Z)-octadecadienoic acid [cytosol] + ATP [cytosol] + H2O [cytosol] -> (6Z,9Z)-octadecadienoic acid [extracellular] + ADP [cytosol] + Pi [cytosol]
   Genes: ABCA1

63. (No2) (HMR_0274No2)
   4.6296e-05 prot_Q6PCB7 [extracellular] + pmet_HMR_0274 [extracellular] -> (6Z,9Z)-octadecadienoic acid [cytosol]
   Genes: SLC27A1

64. (No3) (HMR_0274No3)
   4.6296e-05 prot_Q5K4L6 [extracellular] + pmet_HMR_0274 [extracellular] -> (6Z,9Z)-octadecadienoic acid [cytosol]
   Genes: SLC27A3

65. (No4) (HMR_0274No4)
   4.6296e-05 prot_Q01469 [extracellular] + pmet_HMR_0274 [extracellular] -> (6Z,9Z)-octadecadienoic acid [cytosol]
   Genes: FABP5

66. (No5) (HMR_0274No5)
   4.6296e-05 prot_Q6P1M0 [extracellular] + pmet_HMR_0274 [extracellular] -> (6Z,9Z)-octadecadienoic acid [cytosol]
   Genes: SLC27A4

67. (arm) (arm_HMR_0420)
   (6Z,9Z,12Z,15Z,18Z)-TPA -> pmet_HMR_0420  (extracellular)
   Genes: FABP3 or SLC27A1 or SLC27A3 or FABP5 or SLC27A4

68. (No1) (HMR_0420No1)
   4.6296e-05 prot_P05413 [extracellular] + pmet_HMR_0420 [extracellular] -> (6Z,9Z,12Z,15Z,18Z)-TPA [cytosol]
   Genes: FABP3

69. HMR 0423 (HMR_0423)
   (6Z,9Z,12Z,15Z,18Z)-TPA [cytosol] + ATP [cytosol] + H2O [cytosol] -> (6Z,9Z,12Z,15Z,18Z)-TPA [extracellular] + ADP [cytosol] + Pi [cytosol]
   Genes: ABCA1

70. (No2) (HMR_0420No2)
   4.6296e-05 prot_Q6PCB7 [extracellular] + pmet_HMR_0420 [extracellular] -> (6Z,9Z,12Z,15Z,18Z)-TPA [cytosol]
   Genes: SLC27A1

71. (No3) (HMR_0420No3)
   4.6296e-05 prot_Q5K4L6 [extracellular] + pmet_HMR_0420 [extracellular] -> (6Z,9Z,12Z,15Z,18Z)-TPA [cytosol]
   Genes: SLC27A3

72. (No4) (HMR_0420No4)
   4.6296e-05 prot_Q01469 [extracellular] + pmet_HMR_0420 [extracellular] -> (6Z,9Z,12Z,15Z,18Z)-TPA [cytosol]
   Genes: FABP5

73. (No5) (HMR_0420No5)
   4.6296e-05 prot_Q6P1M0 [extracellular] + pmet_HMR_0420 [extracellular] -> (6Z,9Z,12Z,15Z,18Z)-TPA [cytosol]
   Genes: SLC27A4

74. (arm) (arm_HMR_0372)
   (6Z,9Z,12Z,15Z,18Z,21Z)-THA -> pmet_HMR_0372  (extracellular)
   Genes: FABP3 or SLC27A1 or SLC27A3 or FABP5 or SLC27A4

75. (No1) (HMR_0372No1)
   4.6296e-05 prot_P05413 [extracellular] + pmet_HMR_0372 [extracellular] -> (6Z,9Z,12Z,15Z,18Z,21Z)-THA [cytosol]
   Genes: FABP3

76. HMR 0375 (HMR_0375)
   (6Z,9Z,12Z,15Z,18Z,21Z)-THA [cytosol] + ATP [cytosol] + H2O [cytosol] -> (6Z,9Z,12Z,15Z,18Z,21Z)-THA [extracellular] + ADP [cytosol] + Pi [cytosol]
   Genes: ABCA1

77. (No2) (HMR_0372No2)
   4.6296e-05 prot_Q6PCB7 [extracellular] + pmet_HMR_0372 [extracellular] -> (6Z,9Z,12Z,15Z,18Z,21Z)-THA [cytosol]
   Genes: SLC27A1

78. (No3) (HMR_0372No3)
   4.6296e-05 prot_Q5K4L6 [extracellular] + pmet_HMR_0372 [extracellular] -> (6Z,9Z,12Z,15Z,18Z,21Z)-THA [cytosol]
   Genes: SLC27A3

79. (No4) (HMR_0372No4)
   4.6296e-05 prot_Q01469 [extracellular] + pmet_HMR_0372 [extracellular] -> (6Z,9Z,12Z,15Z,18Z,21Z)-THA [cytosol]
   Genes: FABP5

80. (No5) (HMR_0372No5)
   4.6296e-05 prot_Q6P1M0 [extracellular] + pmet_HMR_0372 [extracellular] -> (6Z,9Z,12Z,15Z,18Z,21Z)-THA [cytosol]
   Genes: SLC27A4

81. (arm) (arm_HMR_0270)
   (7Z)-octadecenoic acid -> pmet_HMR_0270  (extracellular)
   Genes: FABP3 or SLC27A1 or SLC27A3 or FABP5 or SLC27A4

82. (No1) (HMR_0270No1)
   4.6296e-05 prot_P05413 [extracellular] + pmet_HMR_0270 [extracellular] -> (7Z)-octadecenoic acid [cytosol]
   Genes: FABP3

83. HMR 0273 (HMR_0273)
   (7Z)-octadecenoic acid [cytosol] + ATP [cytosol] + H2O [cytosol] -> (7Z)-octadecenoic acid [extracellular] + ADP [cytosol] + Pi [cytosol]
   Genes: ABCA1

84. (No2) (HMR_0270No2)
   4.6296e-05 prot_Q6PCB7 [extracellular] + pmet_HMR_0270 [extracellular] -> (7Z)-octadecenoic acid [cytosol]
   Genes: SLC27A1

85. (No3) (HMR_0270No3)
   4.6296e-05 prot_Q5K4L6 [extracellular] + pmet_HMR_0270 [extracellular] -> (7Z)-octadecenoic acid [cytosol]
   Genes: SLC27A3

86. (No4) (HMR_0270No4)
   4.6296e-05 prot_Q01469 [extracellular] + pmet_HMR_0270 [extracellular] -> (7Z)-octadecenoic acid [cytosol]
   Genes: FABP5

87. (No5) (HMR_0270No5)
   4.6296e-05 prot_Q6P1M0 [extracellular] + pmet_HMR_0270 [extracellular] -> (7Z)-octadecenoic acid [cytosol]
   Genes: SLC27A4

88. (arm) (arm_HMR_0203)
   (7Z)-tetradecenoic acid -> pmet_HMR_0203  (extracellular)
   Genes: FABP3 or SLC27A1 or SLC27A3 or FABP5 or SLC27A4

89. (No1) (HMR_0203No1)
   4.6296e-05 prot_P05413 [extracellular] + pmet_HMR_0203 [extracellular] -> (7Z)-tetradecenoic acid [cytosol]
   Genes: FABP3

90. HMR 0207 (HMR_0207)
   (7Z)-tetradecenoic acid [cytosol] + ATP [cytosol] + H2O [cytosol] -> (7Z)-tetradecenoic acid [extracellular] + ADP [cytosol] + Pi [cytosol]
   Genes: ABCA1

91. (No2) (HMR_0203No2)
   4.6296e-05 prot_Q6PCB7 [extracellular] + pmet_HMR_0203 [extracellular] -> (7Z)-tetradecenoic acid [cytosol]
   Genes: SLC27A1

92. (No3) (HMR_0203No3)
   4.6296e-05 prot_Q5K4L6 [extracellular] + pmet_HMR_0203 [extracellular] -> (7Z)-tetradecenoic acid [cytosol]
   Genes: SLC27A3

93. (No4) (HMR_0203No4)
   4.6296e-05 prot_Q01469 [extracellular] + pmet_HMR_0203 [extracellular] -> (7Z)-tetradecenoic acid [cytosol]
   Genes: FABP5

94. (No5) (HMR_0203No5)
   4.6296e-05 prot_Q6P1M0 [extracellular] + pmet_HMR_0203 [extracellular] -> (7Z)-tetradecenoic acid [cytosol]
   Genes: SLC27A4

95. (arm) (arm_HMR_0199)
   (9E)-tetradecenoic acid -> pmet_HMR_0199  (extracellular)
   Genes: FABP3 or SLC27A1 or SLC27A3 or FABP5 or SLC27A4

96. (No1) (HMR_0199No1)
   4.6296e-05 prot_P05413 [extracellular] + pmet_HMR_0199 [extracellular] -> (9E)-tetradecenoic acid [cytosol]
   Genes: FABP3

97. HMR_0202
   (9E)-tetradecenoic acid [cytosol] + ATP [cytosol] + H2O [cytosol] -> (9E)-tetradecenoic acid [extracellular] + ADP [cytosol] + Pi [cytosol]
   Genes: ABCA1

98. (No2) (HMR_0199No2)
   4.6296e-05 prot_Q6PCB7 [extracellular] + pmet_HMR_0199 [extracellular] -> (9E)-tetradecenoic acid [cytosol]
   Genes: SLC27A1

99. (No3) (HMR_0199No3)
   4.6296e-05 prot_Q5K4L6 [extracellular] + pmet_HMR_0199 [extracellular] -> (9E)-tetradecenoic acid [cytosol]
   Genes: SLC27A3

100. (No4) (HMR_0199No4)
   4.6296e-05 prot_Q01469 [extracellular] + pmet_HMR_0199 [extracellular] -> (9E)-tetradecenoic acid [cytosol]
   Genes: FABP5

101. (No5) (HMR_0199No5)
   4.6296e-05 prot_Q6P1M0 [extracellular] + pmet_HMR_0199 [extracellular] -> (9E)-tetradecenoic acid [cytosol]
   Genes: SLC27A4

102. (arm) (arm_HMR_0416)
   (9Z,12Z,15Z,18Z)-TTA -> pmet_HMR_0416  (extracellular)
   Genes: FABP3 or SLC27A1 or SLC27A3 or FABP5 or SLC27A4

103. (No1) (HMR_0416No1)
   4.6296e-05 prot_P05413 [extracellular] + pmet_HMR_0416 [extracellular] -> (9Z,12Z,15Z,18Z)-TTA [cytosol]
   Genes: FABP3

104. HMR 0419 (HMR_0419)
   (9Z,12Z,15Z,18Z)-TTA [cytosol] + ATP [cytosol] + H2O [cytosol] -> (9Z,12Z,15Z,18Z)-TTA [extracellular] + ADP [cytosol] + Pi [cytosol]
   Genes: ABCA1

105. (No2) (HMR_0416No2)
   4.6296e-05 prot_Q6PCB7 [extracellular] + pmet_HMR_0416 [extracellular] -> (9Z,12Z,15Z,18Z)-TTA [cytosol]
   Genes: SLC27A1

106. (No3) (HMR_0416No3)
   4.6296e-05 prot_Q5K4L6 [extracellular] + pmet_HMR_0416 [extracellular] -> (9Z,12Z,15Z,18Z)-TTA [cytosol]
   Genes: SLC27A3

107. (No4) (HMR_0416No4)
   4.6296e-05 prot_Q01469 [extracellular] + pmet_HMR_0416 [extracellular] -> (9Z,12Z,15Z,18Z)-TTA [cytosol]
   Genes: FABP5

108. (No5) (HMR_0416No5)
   4.6296e-05 prot_Q6P1M0 [extracellular] + pmet_HMR_0416 [extracellular] -> (9Z,12Z,15Z,18Z)-TTA [cytosol]
   Genes: SLC27A4

109. (arm) (arm_HMR_0368)
   (9Z,12Z,15Z,18Z,21Z)-TPA -> pmet_HMR_0368  (extracellular)
   Genes: FABP3 or SLC27A1 or SLC27A3 or FABP5 or SLC27A4

110. (No1) (HMR_0368No1)
   4.6296e-05 prot_P05413 [extracellular] + pmet_HMR_0368 [extracellular] -> (9Z,12Z,15Z,18Z,21Z)-TPA [cytosol]
   Genes: FABP3

111. HMR 0371 (HMR_0371)
   (9Z,12Z,15Z,18Z,21Z)-TPA [cytosol] + ATP [cytosol] + H2O [cytosol] -> (9Z,12Z,15Z,18Z,21Z)-TPA [extracellular] + ADP [cytosol] + Pi [cytosol]
   Genes: ABCA1

112. (No2) (HMR_0368No2)
   4.6296e-05 prot_Q6PCB7 [extracellular] + pmet_HMR_0368 [extracellular] -> (9Z,12Z,15Z,18Z,21Z)-TPA [cytosol]
   Genes: SLC27A1

113. (No3) (HMR_0368No3)
   4.6296e-05 prot_Q5K4L6 [extracellular] + pmet_HMR_0368 [extracellular] -> (9Z,12Z,15Z,18Z,21Z)-TPA [cytosol]
   Genes: SLC27A3

114. (No4) (HMR_0368No4)
   4.6296e-05 prot_Q01469 [extracellular] + pmet_HMR_0368 [extracellular] -> (9Z,12Z,15Z,18Z,21Z)-TPA [cytosol]
   Genes: FABP5

115. (No5) (HMR_0368No5)
   4.6296e-05 prot_Q6P1M0 [extracellular] + pmet_HMR_0368 [extracellular] -> (9Z,12Z,15Z,18Z,21Z)-TPA [cytosol]
   Genes: SLC27A4

116. (arm) (arm_HMR_0388)
   10,13,16,19-docosatetraenoic acid -> pmet_HMR_0388  (extracellular)
   Genes: FABP3 or SLC27A1 or SLC27A3 or FABP5 or SLC27A4

117. (No1) (HMR_0388No1)
   4.6296e-05 prot_P05413 [extracellular] + pmet_HMR_0388 [extracellular] -> 10,13,16,19-docosatetraenoic acid [cytosol]
   Genes: FABP3

118. HMR 0391 (HMR_0391)
   10,13,16,19-docosatetraenoic acid [cytosol] + ATP [cytosol] + H2O [cytosol] -> 10,13,16,19-docosatetraenoic acid [extracellular] + ADP [cytosol] + Pi [cytosol]
   Genes: ABCA1

119. (No2) (HMR_0388No2)
   4.6296e-05 prot_Q6PCB7 [extracellular] + pmet_HMR_0388 [extracellular] -> 10,13,16,19-docosatetraenoic acid [cytosol]
   Genes: SLC27A1

120. (No3) (HMR_0388No3)
   4.6296e-05 prot_Q5K4L6 [extracellular] + pmet_HMR_0388 [extracellular] -> 10,13,16,19-docosatetraenoic acid [cytosol]
   Genes: SLC27A3

121. (No4) (HMR_0388No4)
   4.6296e-05 prot_Q01469 [extracellular] + pmet_HMR_0388 [extracellular] -> 10,13,16,19-docosatetraenoic acid [cytosol]
   Genes: FABP5

122. (No5) (HMR_0388No5)
   4.6296e-05 prot_Q6P1M0 [extracellular] + pmet_HMR_0388 [extracellular] -> 10,13,16,19-docosatetraenoic acid [cytosol]
   Genes: SLC27A4

123. (arm) (arm_HMR_0436)
   10,13,16-docosatriynoic acid -> pmet_HMR_0436  (extracellular)
   Genes: FABP3 or SLC27A1 or SLC27A3 or FABP5 or SLC27A4

124. (No1) (HMR_0436No1)
   4.6296e-05 prot_P05413 [extracellular] + pmet_HMR_0436 [extracellular] -> 10,13,16-docosatriynoic acid [cytosol]
   Genes: FABP3

125. HMR 0439 (HMR_0439)
   10,13,16-docosatriynoic acid [cytosol] + ATP [cytosol] + H2O [cytosol] -> 10,13,16-docosatriynoic acid [extracellular] + ADP [cytosol] + Pi [cytosol]
   Genes: ABCA1

126. (No2) (HMR_0436No2)
   4.6296e-05 prot_Q6PCB7 [extracellular] + pmet_HMR_0436 [extracellular] -> 10,13,16-docosatriynoic acid [cytosol]
   Genes: SLC27A1

127. (No3) (HMR_0436No3)
   4.6296e-05 prot_Q5K4L6 [extracellular] + pmet_HMR_0436 [extracellular] -> 10,13,16-docosatriynoic acid [cytosol]
   Genes: SLC27A3

128. (No4) (HMR_0436No4)
   4.6296e-05 prot_Q01469 [extracellular] + pmet_HMR_0436 [extracellular] -> 10,13,16-docosatriynoic acid [cytosol]
   Genes: FABP5

129. (No5) (HMR_0436No5)
   4.6296e-05 prot_Q6P1M0 [extracellular] + pmet_HMR_0436 [extracellular] -> 10,13,16-docosatriynoic acid [cytosol]
   Genes: SLC27A4

130. (arm) (arm_HMR_0392)
   12,15,18,21-tetracosatetraenoic acid -> pmet_HMR_0392  (extracellular)
   Genes: FABP3 or SLC27A1 or SLC27A3 or FABP5 or SLC27A4

131. (No1) (HMR_0392No1)
   4.6296e-05 prot_P05413 [extracellular] + pmet_HMR_0392 [extracellular] -> 12,15,18,21-tetracosatetraenoic acid [cytosol]
   Genes: FABP3

132. HMR 0395 (HMR_0395)
   12,15,18,21-tetracosatetraenoic acid [cytosol] + ATP [cytosol] + H2O [cytosol] -> 12,15,18,21-tetracosatetraenoic acid [extracellular] + ADP [cytosol] + Pi [cytosol]
   Genes: ABCA1

133. (No2) (HMR_0392No2)
   4.6296e-05 prot_Q6PCB7 [extracellular] + pmet_HMR_0392 [extracellular] -> 12,15,18,21-tetracosatetraenoic acid [cytosol]
   Genes: SLC27A1

134. (No3) (HMR_0392No3)
   4.6296e-05 prot_Q5K4L6 [extracellular] + pmet_HMR_0392 [extracellular] -> 12,15,18,21-tetracosatetraenoic acid [cytosol]
   Genes: SLC27A3

135. (No4) (HMR_0392No4)
   4.6296e-05 prot_Q01469 [extracellular] + pmet_HMR_0392 [extracellular] -> 12,15,18,21-tetracosatetraenoic acid [cytosol]
   Genes: FABP5

136. (No5) (HMR_0392No5)
   4.6296e-05 prot_Q6P1M0 [extracellular] + pmet_HMR_0392 [extracellular] -> 12,15,18,21-tetracosatetraenoic acid [cytosol]
   Genes: SLC27A4

137. (arm) (arm_HMR_0384)
   13,16,19-docosatrienoic acid -> pmet_HMR_0384  (extracellular)
   Genes: FABP3 or SLC27A1 or SLC27A3 or FABP5 or SLC27A4

138. (No1) (HMR_0384No1)
   4.6296e-05 prot_P05413 [extracellular] + pmet_HMR_0384 [extracellular] -> 13,16,19-docosatrienoic acid [cytosol]
   Genes: FABP3

139. HMR 0387 (HMR_0387)
   13,16,19-docosatrienoic acid [cytosol] + ATP [cytosol] + H2O [cytosol] -> 13,16,19-docosatrienoic acid [extracellular] + ADP [cytosol] + Pi [cytosol]
   Genes: ABCA1

140. (No2) (HMR_0384No2)
   4.6296e-05 prot_Q6PCB7 [extracellular] + pmet_HMR_0384 [extracellular] -> 13,16,19-docosatrienoic acid [cytosol]
   Genes: SLC27A1

141. (No3) (HMR_0384No3)
   4.6296e-05 prot_Q5K4L6 [extracellular] + pmet_HMR_0384 [extracellular] -> 13,16,19-docosatrienoic acid [cytosol]
   Genes: SLC27A3

142. (No4) (HMR_0384No4)
   4.6296e-05 prot_Q01469 [extracellular] + pmet_HMR_0384 [extracellular] -> 13,16,19-docosatrienoic acid [cytosol]
   Genes: FABP5

143. (No5) (HMR_0384No5)
   4.6296e-05 prot_Q6P1M0 [extracellular] + pmet_HMR_0384 [extracellular] -> 13,16,19-docosatrienoic acid [cytosol]
   Genes: SLC27A4

144. (arm) (arm_HMR_0232)
   7-palmitoleic acid -> pmet_HMR_0232  (extracellular)
   Genes: FABP3 or SLC27A1 or SLC27A3 or FABP5 or SLC27A4

145. (No1) (HMR_0232No1)
   4.6296e-05 prot_P05413 [extracellular] + pmet_HMR_0232 [extracellular] -> 7-palmitoleic acid [cytosol]
   Genes: FABP3

146. HMR 0235 (HMR_0235)
   7-palmitoleic acid [cytosol] + ATP [cytosol] + H2O [cytosol] -> 7-palmitoleic acid [extracellular] + ADP [cytosol] + Pi [cytosol]
   Genes: ABCA1

147. (No2) (HMR_0232No2)
   4.6296e-05 prot_Q6PCB7 [extracellular] + pmet_HMR_0232 [extracellular] -> 7-palmitoleic acid [cytosol]
   Genes: SLC27A1

148. (No3) (HMR_0232No3)
   4.6296e-05 prot_Q5K4L6 [extracellular] + pmet_HMR_0232 [extracellular] -> 7-palmitoleic acid [cytosol]
   Genes: SLC27A3

149. (No4) (HMR_0232No4)
   4.6296e-05 prot_Q01469 [extracellular] + pmet_HMR_0232 [extracellular] -> 7-palmitoleic acid [cytosol]
   Genes: FABP5

150. (No5) (HMR_0232No5)
   4.6296e-05 prot_Q6P1M0 [extracellular] + pmet_HMR_0232 [extracellular] -> 7-palmitoleic acid [cytosol]
   Genes: SLC27A4

151. (arm) (arm_HMR_0300)
   8,11-eicosadienoic acid -> pmet_HMR_0300  (extracellular)
   Genes: FABP3 or SLC27A1 or SLC27A3 or FABP5 or SLC27A4

152. (No1) (HMR_0300No1)
   4.6296e-05 prot_P05413 [extracellular] + pmet_HMR_0300 [extracellular] -> 8,11-eicosadienoic acid [cytosol]
   Genes: FABP3

153. HMR 0303 (HMR_0303)
   8,11-eicosadienoic acid [cytosol] + ATP [cytosol] + H2O [cytosol] -> 8,11-eicosadienoic acid [extracellular] + ADP [cytosol] + Pi [cytosol]
   Genes: ABCA1

154. (No2) (HMR_0300No2)
   4.6296e-05 prot_Q6PCB7 [extracellular] + pmet_HMR_0300 [extracellular] -> 8,11-eicosadienoic acid [cytosol]
   Genes: SLC27A1

155. (No3) (HMR_0300No3)
   4.6296e-05 prot_Q5K4L6 [extracellular] + pmet_HMR_0300 [extracellular] -> 8,11-eicosadienoic acid [cytosol]
   Genes: SLC27A3

156. (No4) (HMR_0300No4)
   4.6296e-05 prot_Q01469 [extracellular] + pmet_HMR_0300 [extracellular] -> 8,11-eicosadienoic acid [cytosol]
   Genes: FABP5

157. (No5) (HMR_0300No5)
   4.6296e-05 prot_Q6P1M0 [extracellular] + pmet_HMR_0300 [extracellular] -> 8,11-eicosadienoic acid [cytosol]
   Genes: SLC27A4

158. (arm) (arm_HMR_0296)
   9-eicosenoic acid -> pmet_HMR_0296  (extracellular)
   Genes: FABP3 or SLC27A1 or SLC27A3 or FABP5 or SLC27A4

159. (No1) (HMR_0296No1)
   4.6296e-05 prot_P05413 [extracellular] + pmet_HMR_0296 [extracellular] -> 9-eicosenoic acid [cytosol]
   Genes: FABP3

160. HMR 0299 (HMR_0299)
   9-eicosenoic acid [cytosol] + ATP [cytosol] + H2O [cytosol] -> 9-eicosenoic acid [extracellular] + ADP [cytosol] + Pi [cytosol]
   Genes: ABCA1

161. (No2) (HMR_0296No2)
   4.6296e-05 prot_Q6PCB7 [extracellular] + pmet_HMR_0296 [extracellular] -> 9-eicosenoic acid [cytosol]
   Genes: SLC27A1

162. (No3) (HMR_0296No3)
   4.6296e-05 prot_Q5K4L6 [extracellular] + pmet_HMR_0296 [extracellular] -> 9-eicosenoic acid [cytosol]
   Genes: SLC27A3

163. (No4) (HMR_0296No4)
   4.6296e-05 prot_Q01469 [extracellular] + pmet_HMR_0296 [extracellular] -> 9-eicosenoic acid [cytosol]
   Genes: FABP5

164. (No5) (HMR_0296No5)
   4.6296e-05 prot_Q6P1M0 [extracellular] + pmet_HMR_0296 [extracellular] -> 9-eicosenoic acid [cytosol]
   Genes: SLC27A4

165. (arm) (arm_HMR_0244)
   9-heptadecylenic acid -> pmet_HMR_0244  (extracellular)
   Genes: FABP3 or SLC27A1 or SLC27A3 or FABP5 or SLC27A4

166. (No1) (HMR_0244No1)
   4.6296e-05 prot_P05413 [extracellular] + pmet_HMR_0244 [extracellular] -> 9-heptadecylenic acid [cytosol]
   Genes: FABP3

167. HMR 0247 (HMR_0247)
   9-heptadecylenic acid [cytosol] + ATP [cytosol] + H2O [cytosol] -> 9-heptadecylenic acid [extracellular] + ADP [cytosol] + Pi [cytosol]
   Genes: ABCA1

168. (No2) (HMR_0244No2)
   4.6296e-05 prot_Q6PCB7 [extracellular] + pmet_HMR_0244 [extracellular] -> 9-heptadecylenic acid [cytosol]
   Genes: SLC27A1

169. (No3) (HMR_0244No3)
   4.6296e-05 prot_Q5K4L6 [extracellular] + pmet_HMR_0244 [extracellular] -> 9-heptadecylenic acid [cytosol]
   Genes: SLC27A3

170. (No4) (HMR_0244No4)
   4.6296e-05 prot_Q01469 [extracellular] + pmet_HMR_0244 [extracellular] -> 9-heptadecylenic acid [cytosol]
   Genes: FABP5

171. (No5) (HMR_0244No5)
   4.6296e-05 prot_Q6P1M0 [extracellular] + pmet_HMR_0244 [extracellular] -> 9-heptadecylenic acid [cytosol]
   Genes: SLC27A4

172. (arm) (arm_HMR_0412)
   adrenic acid -> pmet_HMR_0412  (extracellular)
   Genes: FABP3 or SLC27A1 or SLC27A3 or FABP5 or SLC27A4

173. (No1) (HMR_0412No1)
   4.6296e-05 prot_P05413 [extracellular] + pmet_HMR_0412 [extracellular] -> adrenic acid [cytosol]
   Genes: FABP3

174. HMR 0415 (HMR_0415)
   adrenic acid [cytosol] + ATP [cytosol] + H2O [cytosol] -> ADP [cytosol] + adrenic acid [extracellular] + Pi [cytosol]
   Genes: ABCA1

175. (arm) (arm_HMR_8944)
   adrenic acid + Na+ -> pmet_HMR_8944  (extracellular)
   Genes: SLC27A1 or SLC27A3 or SLC27A4

176. (No1) (HMR_8944No1)
   4.6296e-05 prot_Q6PCB7 [extracellular] + pmet_HMR_8944 [extracellular] -> adrenic acid [cytosol] + Na+ [cytosol]
   Genes: SLC27A1

177. (No2) (HMR_8944No2)
   4.6296e-05 prot_Q5K4L6 [extracellular] + pmet_HMR_8944 [extracellular] -> adrenic acid [cytosol] + Na+ [cytosol]
   Genes: SLC27A3

178. (No3) (HMR_8944No3)
   4.6296e-05 prot_Q6P1M0 [extracellular] + pmet_HMR_8944 [extracellular] -> adrenic acid [cytosol] + Na+ [cytosol]
   Genes: SLC27A4

179. (No2) (HMR_0412No2)
   4.6296e-05 prot_Q6PCB7 [extracellular] + pmet_HMR_0412 [extracellular] -> adrenic acid [cytosol]
   Genes: SLC27A1

180. (No3) (HMR_0412No3)
   4.6296e-05 prot_Q5K4L6 [extracellular] + pmet_HMR_0412 [extracellular] -> adrenic acid [cytosol]
   Genes: SLC27A3

181. (No4) (HMR_0412No4)
   4.6296e-05 prot_Q01469 [extracellular] + pmet_HMR_0412 [extracellular] -> adrenic acid [cytosol]
   Genes: FABP5

182. (No5) (HMR_0412No5)
   4.6296e-05 prot_Q6P1M0 [extracellular] + pmet_HMR_0412 [extracellular] -> adrenic acid [cytosol]
   Genes: SLC27A4

183. (arm) (arm_HMR_0408)
   arachidonate -> pmet_HMR_0408  (extracellular)
   Genes: FABP3 or SLC27A1 or SLC27A3 or FABP5 or SLC27A4

184. (No1) (HMR_0408No1)
   4.6296e-05 prot_P05413 [extracellular] + pmet_HMR_0408 [extracellular] -> arachidonate [cytosol]
   Genes: FABP3

185. HMR_0411
   arachidonate [cytosol] + ATP [cytosol] + H2O [cytosol] -> ADP [cytosol] + arachidonate [extracellular] + Pi [cytosol]
   Genes: ABCA1

186. (arm) (arm_HMR_8943)
   arachidonate + Na+ -> pmet_HMR_8943  (extracellular)
   Genes: SLC27A1 or SLC27A3 or SLC27A4

187. (No1) (HMR_8943No1)
   4.6296e-05 prot_Q6PCB7 [extracellular] + pmet_HMR_8943 [extracellular] -> arachidonate [cytosol] + Na+ [cytosol]
   Genes: SLC27A1

188. ATP-Binding Cassette (ABC) Tcdb:3.A.1.211.1 (r1514), EC 1.3.3.6
   arachidonate [cytosol] + ATP [cytosol] + H2O [cytosol] -> ADP [cytosol] + arachidonate [extracellular] + H+ [cytosol] + Pi [cytosol]
   Genes: ABCA1

189. Arachidonate (N-C18:1) Transport by FATP (arm) (arm_ARACHDFATPtc)
   arachidonate [extracellular] + ATP [cytosol] + CoA [cytosol] -> pmet_ARACHDFATPtc [extracellular]
   Genes: SLC27A1 or SLC27A4

190. Arachidonate (N-C18:1) Transport by FATP (No1) (ARACHDFATPtcNo1)
   4.6296e-05 prot_Q6PCB7 [extracellular] + pmet_ARACHDFATPtc [extracellular] -> AMP [cytosol] + arachidonyl-CoA [cytosol] + PPi [cytosol]
   Genes: SLC27A1

191. ATP-Binding Cassette (ABC) Tcdb:3.A.1.203.3 (r2503)
   arachidonyl-CoA [cytosol] + ATP [cytosol] + H2O [cytosol] -> ADP [cytosol] + arachidonyl-CoA [peroxisome] + H+ [cytosol] + Pi [cytosol]
   Genes: ABCD1

192. (arm) (arm_HMR_3014)
   arachidonyl-CoA + ATP + H2O -> pmet_HMR_3014  (cytosol)
   Genes: IDH3G or ABCD1 or SLC6A8 or SSR4 or SRPK3 or BCAP31 or PLXNB3 or L1CAM

193. (No1) (HMR_3014No1)
   1.7361 prot_P51553 [extracellular] + pmet_HMR_3014 [cytosol] -> ADP [cytosol] + arachidonyl-CoA [peroxisome] + Pi [cytosol]
   Genes: IDH3G

194. (No2) (HMR_3014No2)
   1.7361 prot_P33897 [extracellular] + pmet_HMR_3014 [cytosol] -> ADP [cytosol] + arachidonyl-CoA [peroxisome] + Pi [cytosol]
   Genes: ABCD1

195. (No3) (HMR_3014No3)
   1.7361 prot_P48029 [extracellular] + pmet_HMR_3014 [cytosol] -> ADP [cytosol] + arachidonyl-CoA [peroxisome] + Pi [cytosol]
   Genes: SLC6A8

196. (No4) (HMR_3014No4)
   1.7361 prot_P51571 [extracellular] + pmet_HMR_3014 [cytosol] -> ADP [cytosol] + arachidonyl-CoA [peroxisome] + Pi [cytosol]
   Genes: SSR4

197. (No5) (HMR_3014No5)
   1.7361 prot_Q9UPE1 [extracellular] + pmet_HMR_3014 [cytosol] -> ADP [cytosol] + arachidonyl-CoA [peroxisome] + Pi [cytosol]
   Genes: SRPK3

198. (No6) (HMR_3014No6)
   1.7361 prot_P51572 [extracellular] + pmet_HMR_3014 [cytosol] -> ADP [cytosol] + arachidonyl-CoA [peroxisome] + Pi [cytosol]
   Genes: BCAP31

199. (No7) (HMR_3014No7)
   1.7361 prot_Q9ULL4 [extracellular] + pmet_HMR_3014 [cytosol] -> ADP [cytosol] + arachidonyl-CoA [peroxisome] + Pi [cytosol]
   Genes: PLXNB3

200. (No8) (HMR_3014No8)
   1.7361 prot_P32004 [extracellular] + pmet_HMR_3014 [cytosol] -> ADP [cytosol] + arachidonyl-CoA [peroxisome] + Pi [cytosol]
   Genes: L1CAM

201. Arachidonate (N-C18:1) Transport by FATP (No2) (ARACHDFATPtcNo2)
   4.6296e-05 prot_Q6P1M0 [extracellular] + pmet_ARACHDFATPtc [extracellular] -> AMP [cytosol] + arachidonyl-CoA [cytosol] + PPi [cytosol]
   Genes: SLC27A4

202. ATP-Binding Cassette (ABC) Tcdb:3.A.1.203.3 (r2497)
   arachidonate [cytosol] + ATP [cytosol] + H2O [cytosol] -> ADP [cytosol] + arachidonate [peroxisome] + H+ [cytosol] + Pi [cytosol]
   Genes: ABCD1

203. (No2) (HMR_8943No2)
   4.6296e-05 prot_Q5K4L6 [extracellular] + pmet_HMR_8943 [extracellular] -> arachidonate [cytosol] + Na+ [cytosol]
   Genes: SLC27A3

204. (No3) (HMR_8943No3)
   4.6296e-05 prot_Q6P1M0 [extracellular] + pmet_HMR_8943 [extracellular] -> arachidonate [cytosol] + Na+ [cytosol]
   Genes: SLC27A4

205. (No2) (HMR_0408No2)
   4.6296e-05 prot_Q6PCB7 [extracellular] + pmet_HMR_0408 [extracellular] -> arachidonate [cytosol]
   Genes: SLC27A1

206. (No3) (HMR_0408No3)
   4.6296e-05 prot_Q5K4L6 [extracellular] + pmet_HMR_0408 [extracellular] -> arachidonate [cytosol]
   Genes: SLC27A3

207. (No4) (HMR_0408No4)
   4.6296e-05 prot_Q01469 [extracellular] + pmet_HMR_0408 [extracellular] -> arachidonate [cytosol]
   Genes: FABP5

208. (No5) (HMR_0408No5)
   4.6296e-05 prot_Q6P1M0 [extracellular] + pmet_HMR_0408 [extracellular] -> arachidonate [cytosol]
   Genes: SLC27A4

209. (arm) (arm_HMR_0312)
   behenic acid -> pmet_HMR_0312  (extracellular)
   Genes: FABP3 or SLC27A1 or SLC27A3 or FABP5 or SLC27A4

210. (No1) (HMR_0312No1)
   4.6296e-05 prot_P05413 [extracellular] + pmet_HMR_0312 [extracellular] -> behenic acid [cytosol]
   Genes: FABP3

211. HMR 0317 (HMR_0317)
   ATP [cytosol] + behenic acid [cytosol] + H2O [cytosol] -> ADP [cytosol] + behenic acid [extracellular] + Pi [cytosol]
   Genes: ABCA1

212. (No2) (HMR_0312No2)
   4.6296e-05 prot_Q6PCB7 [extracellular] + pmet_HMR_0312 [extracellular] -> behenic acid [cytosol]
   Genes: SLC27A1

213. (No3) (HMR_0312No3)
   4.6296e-05 prot_Q5K4L6 [extracellular] + pmet_HMR_0312 [extracellular] -> behenic acid [cytosol]
   Genes: SLC27A3

214. (No4) (HMR_0312No4)
   4.6296e-05 prot_Q01469 [extracellular] + pmet_HMR_0312 [extracellular] -> behenic acid [cytosol]
   Genes: FABP5

215. (No5) (HMR_0312No5)
   4.6296e-05 prot_Q6P1M0 [extracellular] + pmet_HMR_0312 [extracellular] -> behenic acid [cytosol]
   Genes: SLC27A4

216. (arm) (arm_HMR_0340)
   cerotic acid -> pmet_HMR_0340  (extracellular)
   Genes: FABP3 or SLC27A1 or SLC27A3 or FABP5 or SLC27A4

217. (No1) (HMR_0340No1)
   4.6296e-05 prot_P05413 [extracellular] + pmet_HMR_0340 [extracellular] -> cerotic acid [cytosol]
   Genes: FABP3

218. HMR 0343 (HMR_0343)
   ATP [cytosol] + cerotic acid [cytosol] + H2O [cytosol] -> ADP [cytosol] + cerotic acid [extracellular] + Pi [cytosol]
   Genes: ABCA1

219. (No2) (HMR_0340No2)
   4.6296e-05 prot_Q6PCB7 [extracellular] + pmet_HMR_0340 [extracellular] -> cerotic acid [cytosol]
   Genes: SLC27A1

220. (No3) (HMR_0340No3)
   4.6296e-05 prot_Q5K4L6 [extracellular] + pmet_HMR_0340 [extracellular] -> cerotic acid [cytosol]
   Genes: SLC27A3

221. (No4) (HMR_0340No4)
   4.6296e-05 prot_Q01469 [extracellular] + pmet_HMR_0340 [extracellular] -> cerotic acid [cytosol]
   Genes: FABP5

222. (No5) (HMR_0340No5)
   4.6296e-05 prot_Q6P1M0 [extracellular] + pmet_HMR_0340 [extracellular] -> cerotic acid [cytosol]
   Genes: SLC27A4

223. (arm) (arm_HMR_0322)
   cis-cetoleic acid -> pmet_HMR_0322  (extracellular)
   Genes: FABP3 or SLC27A1 or SLC27A3 or FABP5 or SLC27A4

224. (No1) (HMR_0322No1)
   4.6296e-05 prot_P05413 [extracellular] + pmet_HMR_0322 [extracellular] -> cis-cetoleic acid [cytosol]
   Genes: FABP3

225. HMR 0325 (HMR_0325)
   ATP [cytosol] + cis-cetoleic acid [cytosol] + H2O [cytosol] -> ADP [cytosol] + cis-cetoleic acid [extracellular] + Pi [cytosol]
   Genes: ABCA1

226. (No2) (HMR_0322No2)
   4.6296e-05 prot_Q6PCB7 [extracellular] + pmet_HMR_0322 [extracellular] -> cis-cetoleic acid [cytosol]
   Genes: SLC27A1

227. (No3) (HMR_0322No3)
   4.6296e-05 prot_Q5K4L6 [extracellular] + pmet_HMR_0322 [extracellular] -> cis-cetoleic acid [cytosol]
   Genes: SLC27A3